One subsystem of Model Exported from COBRA Toolbox (emilpaulitz/PCM), a genome-scale metabolic model of an organism or community that the file does not name: 3 reactions and 5 genes.

- 2 Glutathione + Adenosine 5-phosphosulfate => Adenosine 5-monophosphate + 2 H+, proton + Sulfite + Glutathione disulfide in the chloroplast. APS reductase (EC 1.8.4.9), encoded by T459_04404 or T459_05888.
- Adenosine 5-triphosphate + Sulfate + H+, proton => Diphosphate, Pyrophosphate + Adenosine 5-phosphosulfate in the chloroplast. ATP sulfurylase (EC 2.7.7.4), encoded by lcl_AYRZ02000003.1_prot_PHT85838.1_717 or lcl_AYRZ02000004.1_prot_PHT82618.1_5.
- 7 H+, proton + Sulfite + 6 Reduced ferredoxin => 3 H2O, water + 6 Oxidized ferredoxin + Hydrosulfide in the chloroplast. SO3 reductase (EC 1.8.7.1), encoded by T459_28151.

Subsystem: MetaCyc:assimilatory sulfate reduction II